Amino acid metabolism: Valine, Leucine and Isoleucine biosynthesis in an organism or community that the file does not name
Subsystem of SRR9275203.asm1 (Gibbons-Lab/2021_microbiome_course_data), a genome-scale metabolic model of an organism or community that the file does not name. It holds 3 reactions and 3 genes.
The model file names no subsystems; reactions are grouped by the subsystem or pathway that their identifiers have in BiGG, VMH, KEGG or MetaCyc, so a group may be only a fragment of its pathway.

reaction | equation | compartment | EC | gene rule | PMID
ACLSb: Acetolactate synthase (step 2) | 2-(alpha-Hydroxyethyl)thiamine diphosphate + Pyruvate -> (S)-2-Acetolactate + Thiamine diphosphate | cytosol | - | k141_70_12 or k141_70_13 | -
KARI_1: Ketol-acid reductoisomerase | (S)-2-Aceto-2-hydroxybutanoate -> (R)-3-Hydroxy-3-methyl-2-oxopentanoate | cytosol | - | k141_74_86 | -
KARI_23dhmp_1: Ketol-acid reductoisomerase, (R)-2,3-Dihydroxy-3-methylpentanoate forming | (R)-3-Hydroxy-3-methyl-2-oxopentanoate + H+ + Nicotinamide adenine dinucleotide phosphate - reduced -> (R)-2,3-Dihydroxy-3-methylpentanoate + Nicotinamide adenine dinucleotide phosphate | cytosol | - | k141_74_86 | -